refData_noConstraints (opencobra/cobratoolbox): Blood group synthesis
Organism: Homo sapiens
46 reactions and 11 genes.

1. UDP-GlcNAc:betaGal beta-1,3-N-acetylglucosaminyltransferase 5 (B3GNT51g)
   galactosyl glucosyl ceramide + UDP-N-acetyl-alpha-D-glucosamine(2-) -> H+ + UDP + N-acetyl-beta-D-glucosaminyl-(1->3)-beta-D-galactosyl-(1->4)-beta-D-glucosylceramide  (Golgi apparatus)
   Genes: B3GNT5

2. Beta galactosyltransferase (B3GALTg), EC 2.4.1.86
   UDP-D-galactose(2-) + N-acetyl-beta-D-glucosaminyl-(1->3)-beta-D-galactosyl-(1->4)-beta-D-glucosylceramide -> H+ + UDP + Lc4Cer  (Golgi apparatus)
   Note: general reaction - no gene association get NJ

3. Galactoside 2-alpha-L-fucosyltransferase 1 (FUT12g), EC 2.4.1.69
   Lc4Cer + GDP-L-fucose(2-) -> H+ + Type IH glycolipid + GDP  (Golgi apparatus)
   Genes: FUT1
   Evidence: PMID 2118655

4. ABO blood group (transferase A, alpha 1-3-N-acetylgalactosaminyltransferase; transferase B, alpha 1-3-galactosyltransferase) (ABO1g)
   Type IH glycolipid + UDP-N-acetyl-D-galactosamine(2-) -> H+ + UDP + Type IA glycolipid  (Golgi apparatus)
   Genes: ABO
   Evidence: PMID 11421346, 12198488, 2121736

5. fucosyltransferase 3 (galactoside 3(4)-L-fucosyltransferase, Lewis blood group included) 1 (FUT33g), EC 2.4.1.65
   Type IA glycolipid + GDP-L-fucose(2-) -> H+ + GDP + (Gal)2 (GalNAc)1 (Glc)1 (GlcNAc)1 (LFuc)2 (Cer)1  (Golgi apparatus)
   Genes: FUT3
   Evidence: PMID 12424536, 12493760, 1977660

6. ABO blood group (transferase A, alpha 1-3-N-acetylgalactosaminyltransferase; transferase B, alpha 1-3-galactosyltransferase) (ABO2g)
   UDP-D-galactose(2-) + Type IH glycolipid -> H+ + UDP + Type IB glycolipid  (Golgi apparatus)
   Genes: ABO
   Evidence: PMID 11421346, 12198488, 2121736

7. fucosyltransferase 3 (galactoside 3(4)-L-fucosyltransferase, Lewis blood group included) 1 (FUT35g), EC 2.4.1.65
   Type IB glycolipid + GDP-L-fucose(2-) -> H+ + GDP + (Gal)3 (Glc)1 (GlcNAc)1 (LFuc)2 (Cer)1  (Golgi apparatus)
   Genes: FUT3
   Evidence: PMID 12424536, 12493760, 1977660

8. fucosyltransferase 3 (galactoside 3(4)-L-fucosyltransferase, Lewis blood group included) 1 (FUT34g), EC 2.4.1.65
   Type IH glycolipid + GDP-L-fucose(2-) -> H+ + GDP + Leb glycolipid  (Golgi apparatus)
   Genes: FUT3
   Evidence: PMID 12424536, 12493760, 1977660

9. fucosyltransferase 3 (galactoside 3(4)-L-fucosyltransferase, Lewis blood group included) 1 (FUT31g), EC 2.4.1.65
   Lc4Cer + GDP-L-fucose(2-) -> H+ + GDP + Lea glycolipid  (Golgi apparatus)
   Genes: FUT3
   Evidence: PMID 12424536, 12493760, 1977660

10. ST3 beta-galactoside alpha-2,3-sialyltransferase 3 (ST3GAL31g), EC 2.4.99.6
   Lc4Cer + CMP-N-acetyl-beta-neuraminate(2-) -> H+ + CMP + (Gal)3 (Glc)1 (GlcNAc)1 (Cer)1  (Golgi apparatus)
   Genes: (ST3GAL3) or (ST3GAL3) or (ST3GAL3) or (ST3GAL3) or (ST3GAL3) or (ST3GAL3) or (ST3GAL3) or (ST3GAL3) or (ST3GAL3) or (ST3GAL3) or (ST3GAL3)
   Evidence: PMID 8333853

11. fucosyltransferase 3 (galactoside 3(4)-L-fucosyltransferase, Lewis blood group included) 1 (FUT32g), EC 2.4.1.65
   GDP-L-fucose(2-) + (Gal)3 (Glc)1 (GlcNAc)1 (Cer)1 -> H+ + GDP + IV3-a-Neu5Ac,III4-a-Fuc-Lc4Cer  (Golgi apparatus)
   Genes: FUT3
   Evidence: PMID 12424536, 12493760, 1977660

12. UDP-GlcNAc:betaGal beta-1,3-N-acetylglucosaminyltransferase 3, Golgi apparatus (B3GNT310g)
   UDP-D-galactose(2-) + N-acetyl-beta-D-glucosaminyl-(1->3)-beta-D-galactosyl-(1->4)-beta-D-glucosylceramide -> H+ + UDP + Lactoneotetraosylceramide  (Golgi apparatus)
   Genes: B3GNT3
   Evidence: PMID 10072769

13. UDP-GlcNAc:betaGal beta-1,3-N-acetylglucosaminyltransferase 1 (B3GNT11g)
   UDP-N-acetyl-alpha-D-glucosamine(2-) + Lactoneotetraosylceramide -> H+ + UDP + nLc5Cer  (Golgi apparatus)
   Genes: B3GNT2
   Evidence: PMID 12855703

14. UDP-GlcNAc:betaGal beta-1,3-N-acetylglucosaminyltransferase 3, Golgi apparatus (B3GNT312g)
   UDP-D-galactose(2-) + nLc5Cer -> H+ + UDP + i-antigen  (Golgi apparatus)
   Genes: B3GNT3
   Evidence: PMID 10072769

15. UDP-GlcNAc:betaGal beta-1,3-N-acetylglucosaminyltransferase 1 (B3GNT12g)
   UDP-N-acetyl-alpha-D-glucosamine(2-) + i-antigen -> H+ + UDP + nLc7Cer  (Golgi apparatus)
   Genes: (B3GNT2) or (B3GNT2)
   Evidence: PMID 12855703

16. UDP-GlcNAc:betaGal beta-1,3-N-acetylglucosaminyltransferase 3, Golgi apparatus (B3GNT315g)
   UDP-D-galactose(2-) + nLc7Cer -> H+ + UDP + nLc8Cer  (Golgi apparatus)
   Genes: B3GNT3
   Evidence: PMID 10072769

17. Alpha-(1,3)-fucosyltransferase (FUT99g), EC 2.4.1.152
   nLc8Cer + GDP-L-fucose(2-) -> H+ + GDP + (Gal)4 (Glc)1 (GlcNAc)3 (LFuc)1 (Cer)1  (Golgi apparatus)
   Genes: FUT9
   Evidence: PMID 10386598

18. Alpha-(1,3)-fucosyltransferase (FUT910g), EC 2.4.1.152
   GDP-L-fucose(2-) + (Gal)4 (Glc)1 (GlcNAc)3 (LFuc)1 (Cer)1 -> H+ + GDP + (Gal)4 (Glc)1 (GlcNAc)3 (LFuc)2 (Cer)1  (Golgi apparatus)
   Genes: FUT9
   Evidence: PMID 10386598

19. Alpha-(1,3)-fucosyltransferase (FUT911g), EC 2.4.1.152
   GDP-L-fucose(2-) + (Gal)4 (Glc)1 (GlcNAc)3 (LFuc)2 (Cer)1 -> H+ + GDP + (Gal)4 (Glc)1 (GlcNAc)3 (LFuc)3 (Cer)1  (Golgi apparatus)
   Genes: FUT9
   Evidence: PMID 10386598

20. Galactoside 2-alpha-L-fucosyltransferase 1 (FUT16g), EC 2.4.1.69
   i-antigen + GDP-L-fucose(2-) -> H+ + VI2Fuc-nLc6 + GDP  (Golgi apparatus)
   Genes: FUT1
   Evidence: PMID 2118655

21. ABO blood group (transferase A, alpha 1-3-N-acetylgalactosaminyltransferase; transferase B, alpha 1-3-galactosyltransferase) (ABO6g)
   UDP-N-acetyl-D-galactosamine(2-) + VI2Fuc-nLc6 -> H+ + UDP + (Gal)3 (GalNAc)1 (Glc)1 (GlcNAc)2 (LFuc)1 (Cer)1  (Golgi apparatus)
   Genes: ABO
   Evidence: PMID 11421346, 12198488, 2121736

22. UDP-GlcNAc:betaGal beta-1,3-N-acetylglucosaminyltransferase 3, Golgi apparatus (B3GNT313g)
   UDP-D-galactose(2-) + (Gal)3 (GalNAc)1 (Glc)1 (GlcNAc)2 (LFuc)1 (Cer)1 -> H+ + UDP + (Gal)4 (GalNAc)1 (Glc)1 (GlcNAc)2 (LFuc)1 (Cer)1  (Golgi apparatus)
   Genes: B3GNT3
   Evidence: PMID 10072769

23. Galactoside 2-alpha-L-fucosyltransferase 1 (FUT17g), EC 2.4.1.69
   (Gal)4 (GalNAc)1 (Glc)1 (GlcNAc)2 (LFuc)1 (Cer)1 + GDP-L-fucose(2-) -> H+ + (Gal)4 (GalNAc)1 (Glc)1 (GlcNAc)2 (LFuc)2 (Cer)1 + GDP  (Golgi apparatus)
   Genes: FUT1
   Evidence: PMID 2118655

24. ABO blood group (transferase A, alpha 1-3-N-acetylgalactosaminyltransferase; transferase B, alpha 1-3-galactosyltransferase) (ABO7g)
   UDP-N-acetyl-D-galactosamine(2-) + (Gal)4 (GalNAc)1 (Glc)1 (GlcNAc)2 (LFuc)2 (Cer)1 -> H+ + UDP + Type IIIAb  (Golgi apparatus)
   Genes: ABO
   Evidence: PMID 11421346, 12198488, 2121736

25. ABO blood group (transferase A, alpha 1-3-N-acetylgalactosaminyltransferase; transferase B, alpha 1-3-galactosyltransferase) (ABO8g)
   UDP-D-galactose(2-) + VI2Fuc-nLc6 -> H+ + UDP + (Gal)4 (Glc)1 (GlcNAc)2 (LFuc)1 (Cer)1  (Golgi apparatus)
   Genes: ABO
   Evidence: PMID 11421346, 12198488, 2121736

26. Alpha-(1,3)-fucosyltransferase (FUT94g), EC 2.4.1.152
   VI2Fuc-nLc6 + GDP-L-fucose(2-) -> H+ + GDP + (Gal)3 (Glc)1 (GlcNAc)2 (LFuc)2 (Cer)1  (Golgi apparatus)
   Genes: FUT9
   Evidence: PMID 10386598

27. Alpha-(1,3)-fucosyltransferase (FUT95g), EC 2.4.1.152
   GDP-L-fucose(2-) + (Gal)3 (Glc)1 (GlcNAc)2 (LFuc)2 (Cer)1 -> H+ + GDP + (Gal)3 (Glc)1 (GlcNAc)2 (LFuc)3 (Cer)1  (Golgi apparatus)
   Genes: FUT9
   Evidence: PMID 10386598

28. Alpha-(1,3)-fucosyltransferase (FUT96g), EC 2.4.1.152
   i-antigen + GDP-L-fucose(2-) -> H+ + GDP + V3Fuc-nLc6Cer  (Golgi apparatus)
   Genes: FUT9
   Evidence: PMID 10386598

29. Alpha-(1,3)-fucosyltransferase (FUT97g), EC 2.4.1.152
   GDP-L-fucose(2-) + V3Fuc-nLc6Cer -> H+ + GDP + V3Fuc,III3Fuc-nLc6Cer  (Golgi apparatus)
   Genes: FUT9
   Evidence: PMID 10386598

30. Alpha-(1,3)-fucosyltransferase (FUT98g), EC 2.4.1.152
   i-antigen + GDP-L-fucose(2-) -> H+ + GDP + III3Fuc-nLc6Cer  (Golgi apparatus)
   Genes: FUT9
   Evidence: PMID 10386598

31. N-acetyllactosaminide beta-1,6-N-acetylglucosaminyl-transferase (GCNTg), EC 2.4.1.150
   UDP-N-acetyl-alpha-D-glucosamine(2-) + i-antigen -> H+ + UDP + (Gal)3 (Glc)1 (GlcNAc)3 (Cer)1  (Golgi apparatus)
   Genes: GCNT2
   Evidence: PMID 15161861, 8449405

32. UDP-GlcNAc:betaGal beta-1,3-N-acetylglucosaminyltransferase 3, Golgi apparatus (B3GNT314g)
   UDP-D-galactose(2-) + (Gal)3 (Glc)1 (GlcNAc)3 (Cer)1 -> H+ + UDP + I-antigen  (Golgi apparatus)
   Genes: B3GNT3
   Evidence: PMID 10072769

33. Galactoside 2-alpha-L-fucosyltransferase 1 (FUT18g), EC 2.4.1.69
   I-antigen + 2 GDP-L-fucose(2-) -> 2 H+ + (Gal)4 (Glc)1 (GlcNAc)3 (LFuc)2 (Cer)1 + 2 GDP  (Golgi apparatus)
   Genes: FUT1
   Evidence: PMID 2118655

34. ABO blood group (transferase A, alpha 1-3-N-acetylgalactosaminyltransferase; transferase B, alpha 1-3-galactosyltransferase) (ABO9g)
   2 UDP-D-galactose(2-) + (Gal)4 (Glc)1 (GlcNAc)3 (LFuc)2 (Cer)1 -> 2 H+ + 2 UDP + (Gal)6 (Glc)1 (GlcNAc)3 (LFuc)2 (Cer)1  (Golgi apparatus)
   Genes: ABO
   Evidence: PMID 11421346, 12198488, 2121736

35. Type 2 lactosamine alpha-2,3-sialyltransferase (ST3GAL62g)
   i-antigen + CMP-N-acetyl-beta-neuraminate(2-) -> H+ + VI3NeuAc-nLc6Cer + CMP  (Golgi apparatus)
   Genes: ST3GAL6
   Evidence: PMID 10206952

36. Galactoside 2-alpha-L-fucosyltransferase 1 (FUT14g), EC 2.4.1.69
   Lactoneotetraosylceramide + GDP-L-fucose(2-) -> H+ + Type IIH glycolipid + GDP  (Golgi apparatus)
   Genes: FUT1
   Evidence: PMID 2118655

37. ABO blood group (transferase A, alpha 1-3-N-acetylgalactosaminyltransferase; transferase B, alpha 1-3-galactosyltransferase) (ABO3g)
   UDP-D-galactose(2-) + Type IIH glycolipid -> H+ + UDP + (Gal)3 (Glc)1 (GlcNAc)1 (LFuc)1 (Cer)1  (Golgi apparatus)
   Genes: ABO
   Evidence: PMID 11421346, 12198488, 2121736

38. ABO blood group (transferase A, alpha 1-3-N-acetylgalactosaminyltransferase; transferase B, alpha 1-3-galactosyltransferase) (ABO4g)
   UDP-N-acetyl-D-galactosamine(2-) + Type IIH glycolipid -> H+ + UDP + (Gal)2 (GalNAc)1 (Glc)1 (GlcNAc)1 (LFuc)1 (Cer)1  (Golgi apparatus)
   Genes: ABO
   Evidence: PMID 11421346, 12198488, 2121736

39. UDP-GlcNAc:betaGal beta-1,3-N-acetylglucosaminyltransferase 3, Golgi apparatus (B3GNT311g)
   UDP-D-galactose(2-) + (Gal)2 (GalNAc)1 (Glc)1 (GlcNAc)1 (LFuc)1 (Cer)1 -> H+ + UDP + (Gal)3 (GalNAc)1 (Glc)1 (GlcNAc)1 (LFuc)1 (Cer)1  (Golgi apparatus)
   Genes: B3GNT3
   Evidence: PMID 10072769

40. Galactoside 2-alpha-L-fucosyltransferase 1 (FUT15g), EC 2.4.1.69
   (Gal)3 (GalNAc)1 (Glc)1 (GlcNAc)1 (LFuc)1 (Cer)1 + GDP-L-fucose(2-) -> H+ + Type IIIH glycolipid + GDP  (Golgi apparatus)
   Genes: FUT1
   Evidence: PMID 2118655

41. ABO blood group (transferase A, alpha 1-3-N-acetylgalactosaminyltransferase; transferase B, alpha 1-3-galactosyltransferase) (ABO5g)
   UDP-N-acetyl-D-galactosamine(2-) + Type IIIH glycolipid -> H+ + UDP + Type IIIA glycolipid  (Golgi apparatus)
   Genes: ABO
   Evidence: PMID 11421346, 12198488, 2121736

42. Alpha-(1,3)-fucosyltransferase (FUT93g), EC 2.4.1.152
   Type IIH glycolipid + GDP-L-fucose(2-) -> H+ + GDP + Ley glycolipid  (Golgi apparatus)
   Genes: FUT9
   Evidence: PMID 10386598

43. Alpha-(1,3)-fucosyltransferase (FUT91g), EC 2.4.1.152
   Lactoneotetraosylceramide + GDP-L-fucose(2-) -> H+ + GDP + Lacto-N-fucopentaosyl III ceramide  (Golgi apparatus)
   Genes: FUT9
   Evidence: PMID 10386598

44. Type 2 lactosamine alpha-2,3-sialyltransferase (ST3GAL61g), EC 2.4.99.10
   Lactoneotetraosylceramide + CMP-N-acetyl-beta-neuraminate(2-) -> H+ + CMP + Sialyl-3-paragloboside  (Golgi apparatus)
   Genes: ST3GAL6
   Evidence: PMID 10206952

45. Alpha-(1,3)-fucosyltransferase (FUT92g), EC 2.4.1.152
   GDP-L-fucose(2-) + Sialyl-3-paragloboside -> H+ + GDP + IV3-a-NeuAc,III3-a-Fuc-nLc4Cer  (Golgi apparatus)
   Genes: FUT9
   Evidence: PMID 10386598

46. Alpha-2,8-sialyltransferase 8E (ST8SIA56g), EC 2.4.99.8
   CMP-N-acetyl-beta-neuraminate(2-) + Sialyl-3-paragloboside -> H+ + 3',8'-LD1 + CMP  (Golgi apparatus)
   Genes: ST8SIA5
   Evidence: PMID 9199191